One subsystem of Lactobacillus jensenii 269-3 (Tjmoutinho/Lactobacillus), a genome-scale metabolic model of Lactobacillus jensenii: 8 reactions and 3 genes.
The model file names no subsystems; reactions are grouped by the subsystem or pathway that their identifiers have in BiGG, VMH, KEGG or MetaCyc, so a group may be only a fragment of its pathway.

- H2O + Taurochenodeoxycholate <-> Taurine + Chenodiol in the cytosol. chenodeoxycholoyltaurine amidohydrolase (EC 3.5.1.24, 3.5.1.74), encoded by 596325_._3_._peg_._1006.
- H2O + Taurocholate <-> Taurine + Cholate in the cytosol. Taurocholate amidohydrolase (EC 3.5.1.24), encoded by 596325_._3_._peg_._1006.
- H2O + Glycocholate <-> Glycine + Cholate in the cytosol. Glycocholate amidohydrolase (EC 3.5.1.24), encoded by 596325_._3_._peg_._1006.
- H2O + Glycochenodeoxycholate <-> Glycine + Chenodiol in the cytosol. Glycochenodeoxycholate amidohydrolase (EC 3.5.1.24), encoded by 596325_._3_._peg_._1006.
- Propionyl-CoA + Choloyl-CoA <-> CoA + 3alpha,7alpha,12alpha-Trihydroxy-5beta-24-oxocholestanoyl-CoA in the cytosol. 3alpha,7alpha,12alpha-trihydroxy-5beta-cholanoyl-CoA:propanoyl-CoA C-acyltransferase (EC 2.3.1.176), encoded by 596325_._3_._peg_._1455.
- NAD + 3alpha,7alpha,12alpha,24-Tetrahydroxy-5beta-cholestanoyl-CoA <-> NADH + H+ + 3alpha,7alpha,12alpha-Trihydroxy-5beta-24-oxocholestanoyl-CoA in the cytosol. 3alpha,7alpha,12alpha,24-tetrahydroxy-5beta-cholestanoyl-CoA:NAD+ oxidoreductase (EC 1.1.1.35), encoded by 596325_._3_._peg_._226.
- NAD + 3alpha,7alpha,24-Trihydroxy-5beta-cholestanoyl-CoA <-> NADH + H+ + 3alpha,7alpha-Dihydroxy-5beta-24-oxocholestanoyl-CoA in the cytosol. 3alpha,7alpha,24-trihydroxy-5beta-cholestanoyl-CoA:NAD+ oxidoreductase (EC 1.1.1.35), encoded by 596325_._3_._peg_._226.
- Propionyl-CoA + Chenodeoxycholoyl-CoA <-> CoA + 3alpha,7alpha-Dihydroxy-5beta-24-oxocholestanoyl-CoA in the cytosol. Propanoyl-CoA:acetyl-CoA C-acyltransferase (EC 2.3.1.176), encoded by 596325_._3_._peg_._1455.

Subsystem: Primary bile acid biosynthesis